AGORA2 Streptococcus pneumoniae GA47388: Propanoate metabolism
Organism: Streptococcus pneumoniae GA47388
4 reactions and 5 genes.

1. Acetoacetyl Coenzyme A:Acetate Coa-Transferase (AACOAT), EC 6.2.1.16
   Acetoacetate + ATP + CoA -> Acetoacetyl-CoA + AMP + Diphosphate  (cytosol)
   Genes: SPAR96_RS08785 and unknown gene

2. 2-Oxobutanoate formate lyase (OBTFL), EC 2.3.1.54
   2-Oxobutanoate + CoA -> Formate + Propanoyl-CoA  (cytosol)
   Genes: SPAR96_RS04580 or SPAR96_RS05450

3. Phosphate acetyltransferase (PTA2), EC 2.3.1.8
   phosphate + Propanoyl-CoA -> CoA + Propanoyl phosphate  (cytosol)
   Genes: SPAR96_RS09030

4. Propionate kinase (PPAKr), EC 2.7.2.1
   ADP + Propanoyl phosphate <-> ATP + Propionate  (cytosol)
   Genes: SPAR96_RS13070

Genes: SPAR96_RS08785, SPAR96_RS04580, SPAR96_RS05450, SPAR96_RS13070, SPAR96_RS09030